Bacteroides vulgatus ERR1022358 (petemeng/metagenomics-best-practices), a genome-scale metabolic model of an organism or community that the file does not name: subsystems with one or two reactions
The model file names no subsystems; reactions are grouped by the subsystem or pathway that their identifiers have in BiGG, VMH, KEGG or MetaCyc, so a group may be only a fragment of its pathway.

Lysine metabolism
1. L,L-diaminopimelate aminotransferase (26DAPLLAT), EC 2.6.1.83
   LL-2,6-Diaminoheptanedioate + 2-Oxoglutarate <-> L-glutamate + H2O + H+ + 2,3,4,5-Tetrahydrodipicolinate  (cytosol)
   Genes: ERR1022358.contigs.RAST.CDS.2943
2. L-2-Amino-6-oxopimelate conversion to 2,3,4,5-Tetrahydrodipicolinate (spontaneous) (L2A6ODs)
   L-2-Amino-6-oxopimelate -> H2O + H+ + 2,3,4,5-Tetrahydrodipicolinate  (cytosol)

Aminobenzoate degradation
1. 4-Nitrophenyl phosphate phosphohydrolase (4NTPPH2), EC 3.1.3.1, 3.1.3.2, 3.1.3.41
   4-nitrophenyl phosphate(2-) + H2O -> H+ + phosphate + 4-Hydroxynitrobenzene, p-Nitrophenol  (cytosol)
   Genes: ERR1022358.contigs.RAST.CDS.953 or ERR1022358.contigs.RAST.CDS.2421
2. Acylamide aminohydrolase (BZAMAH), EC 3.5.1.4
   Benzamide + H2O -> benzoate + Ammonium  (cytosol)
   Genes: ERR1022358.contigs.RAST.CDS.2805 or ERR1022358.contigs.RAST.CDS.3962

Purine catabolism
1. 5aizc decarboxylase (5AIZCDC), EC 4.1.1.21
   5-amino-1-(5-phospho-D-ribosyl)imidazole-4-carboxylate + H+ -> 5-amino-1-(5-phospho-D-ribosyl)imidazole + CO2  (cytosol)
   Genes: (ERR1022358.contigs.RAST.CDS.686 and unknown gene) or ERR1022358.contigs.RAST.CDS.686

Propanoate metabolism
1. Acetoacetyl Coenzyme A:Acetate Coa-Transferase (AACOAT), EC 6.2.1.16
   Acetoacetate + ATP + CoA -> Acetoacetyl-CoA + AMP + Diphosphate  (cytosol)
   Genes: (ERR1022358.contigs.RAST.CDS.2723 or ERR1022358.contigs.RAST.CDS.333 or ERR1022358.contigs.RAST.CDS.1763 or ERR1022358.contigs.RAST.CDS.3847 or ERR1022358.contigs.RAST.CDS.944) and unknown gene
2. Methylmalonyl-CoA mutase (MMM2r), EC 5.4.99.2
   Succinyl-CoA <-> (R)-methylmalonyl-CoA(5-)  (cytosol)
   Genes: ERR1022358.contigs.RAST.CDS.1384

Energy Production and Conversion
1. pyruvatethiamin diphosphate acetaldehydetransferase (ACLS_a), EC 2.2.1.6
   H+ + Pyruvate + Thiamine diphosphate -> CO2 + Hydroxy ethyl Thiamin diphosphate  (cytosol)
   Genes: ERR1022358.contigs.RAST.CDS.2433 and ERR1022358.contigs.RAST.CDS.2432

UREA CYCLE
1. Acetylornithine deacetylase, reversible (ACODAr), EC 3.5.1.14, 3.5.1.16
   N(2)-acetyl-L-ornithine + H2O <-> Acetate + Ornithine  (cytosol)
   Genes: ERR1022358.contigs.RAST.CDS.943

Phosphonate and phosphinate metabolism
1. 2 aminoethylphosphonate pyruvate transaminase (AEPPT), EC 2.6.1.37
   (2-Aminoethyl)phosphonate + Pyruvate -> L-alanine + Phosphonoacetaldehyde  (cytosol)
   Genes: ERR1022358.contigs.RAST.CDS.1585

Aminosugars metabolism
1. Hexosaminidase (AHEXASE3), EC 3.2.1.52
   N,N-diacetylchitobiose + H2O <-> 2 N-acetyl-D-glucosamine  (cytosol)
   Genes: ERR1022358.contigs.RAST.CDS.2309 or ERR1022358.contigs.RAST.CDS.800 or ERR1022358.contigs.RAST.CDS.1697 or ERR1022358.contigs.RAST.CDS.3596 or ERR1022358.contigs.RAST.CDS.413 or ERR1022358.contigs.RAST.CDS.3351 or ERR1022358.contigs.RAST.CDS.3345 or ERR1022358.contigs.RAST.CDS.3114 or ERR1022358.contigs.RAST.CDS.3485 or ERR1022358.contigs.RAST.CDS.2249 or ERR1022358.contigs.RAST.CDS.3349
2. UDP-N-Acetylglucosamine 4-Epimerase (UAG4E), EC 5.1.3.7
   UDP-N-acetyl-alpha-D-glucosamine(2-) <-> UDP-N-acetyl-D-galactosamine(2-)  (cytosol)
   Genes: ERR1022358.contigs.RAST.CDS.3475 or ERR1022358.contigs.RAST.CDS.3070 or ERR1022358.contigs.RAST.CDS.495

Thiamine metabolism
1. 4-amino-5-hydroxymethyl-2-methylpyrimidine synthetase (AHMMPS)
   5-amino-1-(5-phospho-D-ribosyl)imidazole + H2O -> 4-Amino-5-hydroxymethyl-2-methylpyrimidine + glycolaldehyde + 0.5 O2 + phosphate  (cytosol)
   Genes: ERR1022358.contigs.RAST.CDS.205
2. Thiamin Pyrophosphokinase (Ec 2.7.6.2) (TMDPK)
   ATP + Thiamin -> AMP + H+ + Thiamine diphosphate  (cytosol)
   Genes: ERR1022358.contigs.RAST.CDS.4226

Cysteine and methionine metabolism
1. O-Acetyl-L-homoserine acetate-lyase (AHSERL3), EC 2.5.1.49
   O-Acetyl-L-homoserine + Reduced thioredoxin + thiosulfate(2-) <-> Acetate + H+ + L-homocysteine + Sulfite + Oxidized thioredoxin  (cytosol)
   Genes: ERR1022358.contigs.RAST.CDS.3759 or ERR1022358.contigs.RAST.CDS.1752

Other Amino Acid Metabolism
1. amidase (AMID4), EC 3.5.1.4
   Acetamide + H2O -> Acetate + Ammonium  (cytosol)
   Genes: ERR1022358.contigs.RAST.CDS.3962 or ERR1022358.contigs.RAST.CDS.2805

Styrene degradation
1. amidase (AMID5), EC 3.5.1.4
   Acrylamide + H2O -> acrylate + Ammonium  (cytosol)
   Genes: ERR1022358.contigs.RAST.CDS.3962 or ERR1022358.contigs.RAST.CDS.2805

Phenylalanine, tyrosine and tryptophan biosynthesis
1. anthranilate synthase 2 (ANS2), EC 4.1.3.27
   chorismate + Ammonium -> anthranilate + H2O + H+ + Pyruvate  (cytosol)
   Genes: ERR1022358.contigs.RAST.CDS.3399 and ERR1022358.contigs.RAST.CDS.3400
2. phosphoribosylanthranilate isomerase (PRAI), EC 5.3.1.24
   N-(5-Phospho-D-ribosyl)anthranilate <-> 1-(2-Carboxyphenylamino)-1-deoxy-D-ribulose 5-phosphate  (cytosol)
   Genes: ERR1022358.contigs.RAST.CDS.3396

Urea cycle/amino group metabolism
1. Arginase (ARGN), EC 3.5.3.1
   L-arginine + H2O -> Ornithine + Urea  (cytosol)
   Genes: ERR1022358.contigs.RAST.CDS.2789

Biotin metabolism
1. biotin-carboxyl-carrier-protein:carbon-dioxide ligase (ADP-forming) (BTNCLi)
   Holocarboxylase (biotin covalent bound to Lys residue of apoC) + ATP + Bicarbonate -> ADP + Carboxybiotin-carboxyl-carrier protein + H+ + phosphate  (cytosol)
   Genes: (ERR1022358.contigs.RAST.CDS.4019 or ERR1022358.contigs.RAST.CDS.2085) and unknown gene and (ERR1022358.contigs.RAST.CDS.4018 or ERR1022358.contigs.RAST.CDS.2086) and unknown gene

Butanoate metabolism
1. Butyrate kinase, reversible (BUTKr), EC 2.7.2.7
   ATP + Butyrate <-> ADP + Butanoyl phosphate  (cytosol)
   Genes: ERR1022358.contigs.RAST.CDS.1983
2. acetoin dehydrogenase complex (ACTNDH), EC 2.3.1.190
   (R)-Acetoin + CoA + NAD+ <-> Acetaldehyde + Acetyl-CoA + H+ + NADH  (cytosol)
   Genes: ERR2221267.contigs.RAST.CDS.1772 and ERR2221267.contigs.RAST.CDS.1770 and ERR2221267.contigs.RAST.CDS.1773 and ERR2221267.contigs.RAST.CDS.1773

Alternate Carbon and Nitrogen source, Amines and Polyamines Metabolism
1. Choline sulfate sulfohydrolase (CHOLSH), EC 3.1.6.6
   Choline sulfate + H2O -> Choline + H+ + sulfate  (cytosol)
   Genes: ERR1022358.contigs.RAST.CDS.4320 or ERR1022358.contigs.RAST.CDS.1009

Benzoate degradation
1. 4-carboxymuconolactone decarboxylase (CMLDC), EC 4.1.1.44
   2-Carboxy-2,5-dihydro-5-oxofuran-2-acetate + H+ -> 5-Oxo-4,5-dihydrofuran-2-acetate + CO2  (cytosol)
   Genes: ERR1022358.contigs.RAST.CDS.2308

Pyrimidine metabolism
1. DCMP Deaminase (DCMPDA), EC 3.5.4.12
   dCMP + H2O + H+ <-> dUMP + Ammonium  (cytosol)
   Genes: ERR1022358.contigs.RAST.CDS.323
2. uridine kinase (ITP:Uridine) (URIK3), EC 2.7.1.48
   ITP(3-) + Uridine -> H+ + IDP(3-) + UMP  (cytosol)
   Genes: ERR1022358.contigs.RAST.CDS.2867 or ERR1022358.contigs.RAST.CDS.678

Coenzymes and prosthetic groups
1. 1,4-dihydroxy-2-naphthoate polyprenyltransferase (DHNAOT7), EC 2.5.1.74
   2-Demethylmenaquinone 7 + CO2 + NADH + Diphosphate -> 1,4-Dihydroxy-2-naphthoate + all-trans-Heptaprenyl diphosphate + NAD+  (cytosol)

Riboflavin metabolism
1. GTP cyclohydrolase II (GTPCII), EC 3.5.4.25
   GTP + 3 H2O -> 2,5-Diamino-6-hydroxy-4-(5-phosphoribosylamino)-pyrimidine + Formate + 2 H+ + Diphosphate  (cytosol)
   Genes: ERR1022358.contigs.RAST.CDS.3111
2. diaminohydroxyphosphoribosylaminopyrimidine deaminase (DHPPDA), EC 3.5.4.26
   2,5-Diamino-6-hydroxy-4-(5-phosphoribosylamino)-pyrimidine + H2O + H+ -> 5-Amino-6-(5-phosphoribosylamino)uracil + Ammonium  (cytosol)
   Genes: ERR1022358.contigs.RAST.CDS.4446 and ERR1022358.contigs.RAST.CDS.4446

Fatty acid activation
1. Fatty-Acid- Coenzyme A Ligase (Hexadecenoate) (FACOAL161)
   ATP + CoA + Hexadecenoate (n-C16:1) <-> AMP + Hexadecenoyl-CoA (n-C16:1CoA) + Diphosphate  (cytosol)
   Genes: ERR1022358.contigs.RAST.CDS.944 or ERR1022358.contigs.RAST.CDS.3847 or ERR1022358.contigs.RAST.CDS.1763 or ERR1022358.contigs.RAST.CDS.333 or ERR1022358.contigs.RAST.CDS.2723

Cholesterol metabolism
1. Farnesyltranstransferase (FRTT), EC 2.5.1.29
   Farnesyl diphosphate + Isopentenyl diphosphate -> 2-trans,6-trans,10-trans-geranylgeranyl diphosphate(3-) + Diphosphate  (cytosol)
   Genes: ERR1022358.contigs.RAST.CDS.2596

N-Glycan biosynthesis
1. Farnesyltranstransferase (Trans, Trans, Cis-Geranylgeranyl Diphosphate-Generating) (FT), EC 2.5.1.-
   Farnesyl diphosphate + Isopentenyl diphosphate -> Diphosphate + trans,trans,cis-Geranylgeranyl diphosphate  (cytosol)
   Genes: ERR1022358.contigs.RAST.CDS.4444 or ERR1022358.contigs.RAST.CDS.3502

Purine synthesis
1. phosphoribosylglycinamide synthetase (PRAGS), EC 6.3.4.13
   ATP + Glycine + 5-Phospho-beta-D-ribosylamine -> ADP + N1-(5-Phospho-D-ribosyl)glycinamide + H+ + phosphate  (cytosol)
   Genes: ERR1022358.contigs.RAST.CDS.1466
2. phosphoribosylglycinamide formyltransferase, irreversible (GARFTi), EC 2.1.2.2
   10-Formyltetrahydrofolate + N1-(5-Phospho-D-ribosyl)glycinamide -> N2-Formyl-N1-(5-phospho-D-ribosyl)glycinamide + H+ + 5,6,7,8-Tetrahydrofolate  (cytosol)
   Genes: ERR1022358.contigs.RAST.CDS.4312

Glycine, serine and threonine metabolism
1. glycine-cleavage complex (GCCa), EC 1.4.4.2
   Glycine + H+ + Lipoylprotein -> S-Aminomethyldihydrolipoylprotein + CO2  (cytosol)
   Genes: ERR1022358.contigs.RAST.CDS.3855
2. ATP:(R)-Glycerate 3-Phosphotransferase Ec:2.7.1.31 (r0339)
   ATP + D-glycerate -> 3-Phospho-D-glycerate + ADP + H+  (cytosol)
   Genes: ERR1022358.contigs.RAST.CDS.1854 or ERR1022358.contigs.RAST.CDS.4490

One carbon pool by folate
1. glycine cleavage complex (GCCb), EC 2.1.2.10
   S-Aminomethyldihydrolipoylprotein + 5,6,7,8-Tetrahydrofolate -> Dihydrolipolprotein + 5,10-Methylenetetrahydrofolate + Ammonium  (cytosol)
   Genes: ERR1022358.contigs.RAST.CDS.1055 and ERR1022358.contigs.RAST.CDS.685

Peptidoglycan biosynthesis
1. glutamine synthetase (uaagmda) (GLNSP3), EC 6.3.1.2
   ATP + Ammonium + Undecaprenyl-diphospho-N-acetylmuramoyl-(N-acetylglucosamine)-L-ala-D-glu-meso-2,6-diaminopimeloyl-D-ala-D-ala -> ADP + H+ + phosphate + Undecaprenyl-diphospho-N-acetylmuramoyl-(N-acetylglucosamine)-L-alanyl-D-glutaminyl-meso-2,6-diaminopimeloyl-D-alanyl-D-alanine  (cytosol)
   Genes: ERR1022358.contigs.RAST.CDS.2767

Glyoxylate Metabolism
1. Glycolate dehydrogenase (NAD) (GLYCLTDx), EC 1.1.1.26
   glyoxylate + H+ + NADH -> glycolate + NAD+  (cytosol)
   Genes: ERR1022358.contigs.RAST.CDS.2235 and ERR1022358.contigs.RAST.CDS.2235
2. Glycolate Dehydrogenase (NADP) (GLYCLTDy), EC 1.1.1.79
   glyoxylate + H+ + NADPH -> glycolate + NADP+  (cytosol)
   Genes: ERR1022358.contigs.RAST.CDS.2235 and ERR1022358.contigs.RAST.CDS.2235

Alternate Carbon and Nitrogen source, Dipeptide Metabolism
1. Hydrolysis of Glycylphenylalanine (GLYPHEHYc), EC 3.4.11.2
   Glycylphenylalanine + H2O <-> Glycine + L-phenylalanine  (cytosol)
   Genes: ERR1022358.contigs.RAST.CDS.3564 or ERR1022358.contigs.RAST.CDS.3741 or ERR1022358.contigs.RAST.CDS.760 or ERR1022358.contigs.RAST.CDS.2853 or ERR1022358.contigs.RAST.CDS.2610 or ERR1022358.contigs.RAST.CDS.3165 or ERR1022358.contigs.RAST.CDS.3165

Glutathione metabolism
1. Gamma-glutamyltransferase (GGTA), EC 2.3.2.2
   L-cysteinylglycine + L-glutamate -> Reduced glutathione + H2O  (cytosol)
2. glutathione disulfide reductase (GTHRD), EC 1.8.1.7
   2 Reduced glutathione + NADP+ <-> Oxidized glutathione + H+ + NADPH  (cytosol)

Nitrogen metabolism
1. Carboxylic Acid Dissociation (H2CO3D), EC 4.2.1.1
   CO2 + H2O <-> H+ + Bicarbonate  (cytosol)
   Genes: ERR1022358.contigs.RAST.CDS.1348

Amino acids and related molecules
1. Histidinol-phosphate aminotransferase (EC 2.6.1.9) (HSTPTr)
   2-Oxoglutarate + L-Histidinol phosphate <-> L-glutamate + 3-(Imidazol-4-yl)-2-oxopropyl phosphate  (cytosol)
   Genes: ERR1022358.contigs.RAST.CDS.2862 and unknown gene

Phenylalanine metabolism
1. L-arogenate:2-oxoglutarate aminotransferase (LARGNAT), EC 2.6.1.57
   L-Arogenate + Oxaloacetate <-> L-aspartate + Prephenate  (cytosol)
   Genes: ERR1022358.contigs.RAST.CDS.117

Methylglyoxal Metabolism
1. Methylglyoxal Synthase (MGSA), EC 4.2.3.3
   Dihydroxyacetone phosphate -> methylglyoxal + phosphate  (cytosol)
   Genes: ERR1022358.contigs.RAST.CDS.2790
2. Lactoylglutathione Lyase (LGTHL), EC 4.4.1.5
   Reduced glutathione + methylglyoxal -> (R)-S-lactoylglutathionate(1-)  (cytosol)
   Genes: ERR1022358.contigs.RAST.CDS.516

Nucleotides and nucleic acids
1. NAD kinase (dTTP) (NADK2), EC 2.7.1.23
   dTTP + NAD+ -> dTDP + H+ + NADP+  (cytosol)
   Genes: ERR1022358.contigs.RAST.CDS.1157

Purine metabolism
1. Nucleoside-Diphosphate Kinase (ATP:IDP) (NDPK9), EC 2.7.4.6
   ATP + IDP(3-) <-> ADP + ITP(3-)  (cytosol)
   Genes: ERR1022358.contigs.RAST.CDS.1149
2. Guanosine ribohydrolase (GNNUC), EC 3.2.2.1
   Guanosine + H2O -> Guanine + D-ribose  (cytosol)
   Genes: ERR2221267.contigs.RAST.CDS.4075

Vitamin B2 metabolism
1. 5-Nucleotidase (dTMP) (NTD5_a), EC 3.1.3.35, 3.1.3.5, 3.1.3.89
   H2O + NMN -> phosphate + N-Ribosylnicotinamide  (cytosol)
   Genes: ERR1022358.contigs.RAST.CDS.3116 or ERR1022358.contigs.RAST.CDS.3115 or ERR1022358.contigs.RAST.CDS.1317 or ERR1022358.contigs.RAST.CDS.1771

Valine, leucine and isoleucine degradation
1. 2-oxoisovalerate dehydrogenase (acylating; 4-methyl-2-oxopentaoate) (OIVD1r), EC 1.2.1.25
   4-methyl-2-oxopentanoate + CoA + NAD+ <-> CO2 + Isovaleryl-CoA + NADH  (cytosol)
2. 2-oxoisovalerate dehydrogenase (acylating; 3-methyl-2-oxopentanoate) (OIVD3), EC 1.2.1.25
   3-methyl-2-oxopentanoate + CoA + NAD+ -> 2-methylbutanoyl-CoA(4-) + CO2 + NADH  (cytosol)

aminophosphonate metabolism
1. phosphonoacetaldehyde hydrolase (PACTH), EC 3.11.1.1
   H2O + Phosphonoacetaldehyde -> Acetaldehyde + phosphate  (cytosol)
   Genes: ERR1022358.contigs.RAST.CDS.1584

Cofactor biosynthesis: Vitamin B12
1. precorrin-8X methylmutase (PC8XM), EC 5.4.1.2
   H+ + Precorrin 8 -> Hydrogenobyrinate  (cytosol)
   Genes: ERR1022358.contigs.RAST.CDS.435

Central Metabolism
1. Pyruvate,phosphate dikinase. (PPDK), EC 2.7.9.1
   ATP + phosphate + Pyruvate -> AMP + H+ + Phosphoenolpyruvate + Diphosphate  (cytosol)
   Genes: ERR1022358.contigs.RAST.CDS.13

CoA Biosynthesis
1. Phosphopantothenate-Cysteine Ligase (PPNCL3), EC 6.3.2.-, 6.3.2.5
   D-4-Phosphopantothenate + ATP + L-cysteine -> N-((R)-4-Phosphopantothenoyl)-L-cysteine + AMP + H+ + Diphosphate  (cytosol)
   Genes: ERR1022358.contigs.RAST.CDS.879

Bile acid synthesis
1. RE2112 (RE2112C)
   Cholate + H2O + NADP+ -> deoxycholic acid + H+ + NADPH + O2  (cytosol)
2. Xanthosine-5-Phosphate:Ammonia Ligase (AMP-Forming) (r0301), EC 6.3.4.1
   ATP + Ammonium + Xanthosine 5-phosphate -> AMP + GMP + 2 H+ + Diphosphate  (cytosol)

Pentose and glucuronate interconversions
1. Rhamnulokinase (RMK2), EC 2.7.1.5
   ATP + L-xylulose <-> ADP + H+ + L-Xylulose 1-phosphate  (cytosol)
   Genes: ERR1022358.contigs.RAST.CDS.1547
2. L-arabinitol:NADP oxidoreductase (ABTOXy), EC 1.1.1.21
   L-arabinitol + NADP+ <-> L-arabinose + H+ + NADPH  (cytosol)
   Genes: ERR1203951.contigs.RAST.CDS.3309

Nucleotides
1. Sulfate Adenylyltransferase (SADT), EC 2.7.7.4
   ATP + H+ + sulfate -> 5-adenylyl sulfate(2-) + Diphosphate  (cytosol)
   Genes: ERR1022358.contigs.RAST.CDS.1671 or ERR1022358.contigs.RAST.CDS.1672

ROS Detoxification
1. Superoxide Dismutase (SPODM), EC 1.15.1.1
   2 H+ + 2 superoxide -> Hydrogen peroxide + O2  (cytosol)
   Genes: ERR1022358.contigs.RAST.CDS.200

Cell wall
1. teichuronic acid n=45 unlinked GalNAc-GlcA repeated (TEICH45)
   45 UDP-N-acetyl-D-galactosamine(2-) + 45 UDP-D-glucuronate <-> 45 H+ + teichuronic acid (GlcA + GalNac, 45 repeating unit) + 45 UDP + 45 UMP  (cytosol)
   Genes: unknown genes and ERR1022358.contigs.RAST.CDS.3467 and unknown genes

Cofactor and Prosthetic Group Metabolism
1. hydrogen peroxide reductase (thioredoxin) (THIORDXi), EC 1.11.1.7
   Hydrogen peroxide + Reduced thioredoxin -> 2 H2O + Oxidized thioredoxin  (cytosol)
   Genes: ERR1022358.contigs.RAST.CDS.3966 or ERR1022358.contigs.RAST.CDS.1676 or ERR1022358.contigs.RAST.CDS.2857 or ERR1022358.contigs.RAST.CDS.2651 or ERR1022358.contigs.RAST.CDS.1972

Sulfur metabolism
1. Thioredoxin reductase (EC 1.8.1.9) (TRDRr)
   H+ + NADPH + Oxidized thioredoxin <-> NADP+ + Reduced thioredoxin  (cytosol)
   Genes: ERR1022358.contigs.RAST.CDS.4234

Tryptophan metabolism
1. (1S,2R)-1-C-(indol-3-yl)glycerol 3-phosphate (TRPS3r), EC 4.2.1.20
   C-(3-Indolyl)-glycerol 3-phosphate <-> Glyceraldehyde 3-phosphate + Indole  (cytosol)
   Genes: ERR1022358.contigs.RAST.CDS.3401 and ERR1022358.contigs.RAST.CDS.3395

Nicotinate and nicotinamide metabolism
1. NAPRTase (NAPRT), EC 2.4.2.11
   H+ + Nicotinate + 5-Phospho-alpha-D-ribose 1-diphosphate -> Nicotinate D-ribonucleotide + Diphosphate  (cytosol)

superpathway of phospholipid biosynthesis I (bacteria)
1. Stearoyl-glycerol-3-phosphate O-acyltransferase (SGAT)
   Glycerol 3-phosphate + Stearoyl-CoA (n-C18:0CoA) -> 1-octadecanoyl-sn-glycerol 3-phosphate + CoA  (cytosol)

Methane metabolism
1. Coenzyme B:coenzyme M:methanophenazine oxidoreductase (COBCOMOX), EC 1.8.98.1
   CoM-S-S-CoB + Dihydromethanophenazine <-> Coenzyme B + Coenzyme M + Methanophenazine  (cytosol)
   Genes: ERR2221267.contigs.RAST.CDS.1152

Gluconeogenesis
1. pyruvate dehydrogenase (dihydrolipoamide) reversible (PDHbr), EC 2.3.1.12
   S-Acetyldihydrolipoamide + CoA <-> Acetyl-CoA + dihydrolipoamide  (cytosol)
   Genes: ERR2221267.contigs.RAST.CDS.1772

LIPOATE METABOLISM
1. RE1944 (RE1944C), EC 2.3.1.65
   ATP + Lipoate <-> lipoyl-AMP(1-) + Diphosphate  (cytosol)
   Genes: ERR2221267.contigs.RAST.CDS.1771

beta-Alanine metabolism
1. 4-Aminobutyraldehyde:nad[c]+ oxidoreductase (ABUTR), EC 1.2.1.3
   4-Aminobutanal + H2O + NADP+ <-> 4-Aminobutanoate + 2 H+ + NADPH  (cytosol)
   Genes: ERR2221273.contigs.RAST.CDS.1108
2. Beta-Aminopropion Aldehyde:NAD+ Oxidoreductase (BAMPPALDOX)
   beta-Aminopropion aldehyde + H2O + NAD+ -> beta-alanine + 2 H+ + NADH  (cytosol)
   Genes: ERR2221273.contigs.RAST.CDS.1108

Heme synthesis
1. Ferrochelatase, Cytosol (FCLTc)
   Fe2+ + Protoporphyrin -> 2 H+ + Protoheme  (cytosol)